Histidine metabolism in Escherichia coli P0302293 9
Subsystem of AGORA2 Escherichia coli P0302293 9, a genome-scale metabolic model of Escherichia coli P0302293 9, version 2.01. It holds 12 reactions and 9 genes.

1. ATP phosphoribosyltransferase (ATPPRT), EC 2.4.2.17
   ATP + 5-Phospho-alpha-D-ribose 1-diphosphate => Diphosphate + 1-(5-Phosphoribosyl)-ATP  (cytosol)
   Genes: 1116078.3.1834_1.peg
   MetaNetX MNXR68424

2. phosphoribosyl-ATP pyrophosphatase (PRATPP), EC 3.6.1.31
   Water + 1-(5-Phosphoribosyl)-ATP => proton + Diphosphate + 1-(5-Phosphoribosyl)-AMP  (cytosol)
   Genes: 1116078.3.1841_5_4.peg
   MetaNetX MNXR4426

3. phosphoribosyl-AMP cyclohydrolase (PRAMPC), EC 3.5.4.19
   Water + 1-(5-Phosphoribosyl)-AMP => 1-(5-Phosphoribosyl)-5-[(5-phosphoribosylamino)methylideneamino]imidazole-4-carboxamide  (cytosol)
   Genes: 1116078.3.1841_5_4.peg
   MetaNetX MNXR4424

4. 1-(5-phosphoribosyl)-5-[(5-phosphoribosylamino)methylideneamino)imidazole-4-carboxamide isomerase (PRMICI), EC 5.3.1.16
   1-(5-Phosphoribosyl)-5-[(5-phosphoribosylamino)methylideneamino]imidazole-4-carboxamide <=> 5-[(5-phospho-1-deoxyribulos-1-ylamino)methylideneamino]-1-(5-phosphoribosyl)imidazole-4-carboxamide  (cytosol)
   Genes: 1116078.3.1839_6.peg
   MetaNetX MNXR4439

5. Imidazole-glycerol-3-phosphate synthase (IG3PS), EC 2.4.2.-
   L-glutamine + 5-[(5-phospho-1-deoxyribulos-1-ylamino)methylideneamino]-1-(5-phosphoribosyl)imidazole-4-carboxamide => 5-Amino-1-(5-Phospho-D-ribosyl)imidazole-4-carboxamide + D-erythro-1-(Imidazol-4-yl)glycerol 3-phosphate + L-glutamate + proton  (cytosol)
   Genes: 1116078.3.1838_7.peg
   MetaNetX MNXR31741

6. imidazoleglycerol-phosphate dehydratase (IGPDH), EC 4.2.1.19
   D-erythro-1-(Imidazol-4-yl)glycerol 3-phosphate => Water + 3-(Imidazol-4-yl)-2-oxopropyl phosphate  (cytosol)
   Genes: 1116078.3.1837_11_8.peg
   MetaNetX MNXR3090

7. Histidinol-phosphate aminotransferase (EC 2.6.1.9) (HSTPTr)
   2-Oxoglutarate + L-Histidinol phosphate <=> L-glutamate + 3-(Imidazol-4-yl)-2-oxopropyl phosphate  (cytosol)
   Genes: 1116078.3.1836_9.peg
   MetaNetX MNXR31722

8. histidinol-phosphatase (HISTP), EC 3.1.3.15
   Water + L-Histidinol phosphate => L-Histidinol + hydrogenphosphate  (cytosol)
   Genes: 1116078.3.1837_11_8.peg
   MetaNetX MNXR2969

9. histidinol dehydrogenase (HISTD), EC 1.1.1.23
   Water + L-Histidinol + 2 Nicotinamide adenine dinucleotide => 3 proton + L-histidine + 2 Nicotinamide adenine dinucleotide - reduced  (cytosol)
   Genes: 1116078.3.1835_15.peg
   MetaNetX MNXR2968

10. L-histidinol:NAD+ oxidoreductase (HISTDOX)
   L-Histidinol + Nicotinamide adenine dinucleotide <=> proton + L-Histidinal + Nicotinamide adenine dinucleotide - reduced  (cytosol)
   Genes: ECP03022939_RS09425
   MetaNetX MNXR58251

11. L-histidinal:NAD+ oxidoreductase (HISTLOX)
   Water + L-Histidinal + Nicotinamide adenine dinucleotide => 2 proton + L-histidine + Nicotinamide adenine dinucleotide - reduced  (cytosol)
   Genes: ECP03022939_RS09425
   MetaNetX MNXR59227

12. iad[c] amidohydrolase (INHINDH), EC 3.5.1.4
   Water + Indole-3-acetamide => indole-3-acetate + Ammonium  (cytosol)
   Genes: ECP03022939_RS01275
   MetaNetX MNXR81679